Oxidative Phosphorylation in Spirochaeta africana DSM 8902
Subsystem of KBase model GCF_000242595.2, a genome-scale metabolic model of Spirochaeta africana DSM 8902. It holds 5 reactions and 6 genes.
The model file names no subsystems; reactions are grouped by the subsystem or pathway that their identifiers have in BiGG, VMH, KEGG or MetaCyc, so a group may be only a fragment of its pathway.

- NADH + H+ + Menaquinone 8 => NAD + Menaquinol 8 in the cytosol. NADH dehydrogenase (menaquinone-8 & 0 protons) (EC 1.6.5.3), encoded by SPIAF_RS03610 and SPIAF_RS00405.
- NADH + H+ + 2-Demethylmenaquinone 8 => NAD + 2-Demethylmenaquinol 8 in the cytosol. quinone reductase (EC 1.6.5.2, 1.6.5.3), encoded by SPIAF_RS03610 and SPIAF_RS00405.
- NADH [cytosol] + NADP [cytosol] + 2 H+ [extracellular space] <=> NAD [cytosol] + NADPH [cytosol] + 2 H+ [cytosol]. NAD(P) transhydrogenase (EC 1.6.1.1), encoded by SPIAF_RS13825 and SPIAF_RS13830 and SPIAF_RS13835.
- L-Lactate + Ubiquinone-8 => Pyruvate + Ubiquinol-8 in the cytosol. lactate oxidation (EC 1.1.2.3), encoded by SPIAF_RS11355.
- L-Lactate + Menaquinone 8 => Pyruvate + Menaquinol 8 in the cytosol. L-Lactate dehydrogenase (menaquinone) (EC 1.1.2.3), encoded by SPIAF_RS11355.

Genes: SPIAF_RS03610, SPIAF_RS00405, SPIAF_RS13825, SPIAF_RS13830, SPIAF_RS13835, SPIAF_RS11355